Diterpenoid biosynthesis in an organism or community that the file does not name
Subsystem of Model Exported from COBRA Toolbox (emilpaulitz/PCM), a genome-scale metabolic model of an organism or community that the file does not name. It holds 6 reactions and 2 genes.

- 3 H+, proton + Geranylgeranyl_diphosphate + 28.708 prot_Q38802 → ent-Copalyl diphosphate in the chloroplast. ent-copalyl-diphosphate lyase (EC 5.5.1.13), encoded by At4g02780. Imported from aragem model, gpr from Uniprot
- ent-Copalyl diphosphate + 1140.23 prot_Q9SAK2 → Diphosphate, Pyrophosphate + 3 H+, proton + ent-Kaurene in the chloroplast. ent-copalyl-diphosphate diphosphate-lyase (EC 4.2.3.19), encoded by At1g79460. Imported from aragem model, gpr from Uniprot
- 3 H+, proton + Geranylgeranyl_diphosphate + 0.44695 prot_standard → 9alpha-Copalyl diphosphate in the chloroplast. 9alpha-copalyl-diphosphate lyase (decyclizing) (EC 5.5.1.14), no gene assigned. Imported from aragem model, gpr from Uniprot
- 9alpha-Copalyl diphosphate + 0.44695 prot_standard → Diphosphate, Pyrophosphate + 3 H+, proton + 9beta-Pimara-7,15-diene in the chloroplast. 9alpha-copalyl-diphosphate diphosphate-lyase (9beta-pimara-7,15-diene-forming) (EC 4.2.3.35), no gene assigned. Imported from aragem model, gpr from Uniprot
- ent-Copalyl diphosphate + 0.44695 prot_standard → Diphosphate, Pyrophosphate + 3 H+, proton + (+)-Sandaracopimaradiene in the chloroplast. ent-copalyl-diphosphate diphosphate-lyase [ent-sandaracopimara-8(14),15-diene-forming] (EC 4.2.3.29), no gene assigned. Imported from aragem model, gpr from Uniprot
- ent-Copalyl diphosphate + 0.44695 prot_standard → Diphosphate, Pyrophosphate + 3 H+, proton + ent-Isokaurene in the chloroplast. ent-copalyl-diphosphate diphosphate-lyase (cyclizing, ent-isokaurene-forming) (EC 4.2.3.103), no gene assigned. Imported from aragem model, gpr from Uniprot